One subsystem of AGORA2 Enterococcus faecium TX1330, a genome-scale metabolic model of Enterococcus faecium TX1330, version 2.01: 12 reactions and 12 genes.

1. N-Acetylglucosamine Kinase, EC 2.7.1.59
   N-acetyl-D-glucosamine + ATP => N-acetyl-D-glucosamine 6-phosphate(2-) + ADP + H+  (cytosol)

2. N-Acetylglucosamine-6-Phosphate Deacetylase, EC 3.5.1.25
   N-acetyl-D-glucosamine 6-phosphate(2-) + H2O => Acetate + D-Glucosamine 6-phosphate  (cytosol)
   Genes: 525279.3.peg.1138

3. Glucosamine-6-Phosphate Deaminase, EC 3.5.99.6
   D-Glucosamine 6-phosphate + H2O => D-Fructose 6-phosphate + Ammonium  (cytosol)
   Genes: 525279.3.peg.1885

4. Glutamine-Fructose-6-Phosphate Transaminase, EC 2.6.1.16
   D-Fructose 6-phosphate + L-glutamine => D-Glucosamine 6-phosphate + L-glutamate  (cytosol)
   Genes: 525279.3.403.peg

5. N-acetylmannosamine 6-phosphate epimerase, EC 5.1.3.9
   N-acetyl-D-mannosamine 6-phosphate(2-) <=> N-acetyl-D-glucosamine 6-phosphate(2-)  (cytosol)
   Genes: 525279.3.peg.256

6. UDP-N-Acetylglucosamine Diphosphorylase, EC 2.7.7.23
   N-Acetyl-D-glucosamine 1-phosphate + H+ + UTP => Diphosphate + UDP-N-acetyl-alpha-D-glucosamine(2-)  (cytosol)
   Genes: 525279.3.2123_5_4.peg

7. UDP-N-acetylglucosamine 2-epimerase, EC 5.1.3.14
   UDP-N-acetyl-alpha-D-glucosamine(2-) <=> UDP-N-acetyl-D-mannosamine  (cytosol)
   Genes: 525279.3.peg.645

8. beta-1,4-N-acetylmannosaminyltransferase, EC 2.4.1.187
   UDP-N-acetyl-D-mannosamine + Undecaprenyl diphospho N-acetyl-glucosamine <=> N-Acetyl-beta-D-mannosaminyl-1,4-N-acetyl-D- glucosaminyldiphosphoundecaprenol + H+ + UDP  (cytosol)

9. UDP-N-acetyl-D-glucosamine 2-epimerase (Hydrolysis), EC 3.2.1.183, 5.1.3.14, 5.1.3.7
   H2O + UDP-N-acetyl-alpha-D-glucosamine(2-) <=> N-acetyl-D-mannosamine + H+ + UDP  (cytosol)
   Genes: 525279.3.peg.645

10. N-Acetyl-D-Mannosamine Kinase, EC 2.7.1.60
   N-acetyl-D-mannosamine + ATP => N-acetyl-D-mannosamine 6-phosphate(2-) + ADP + H+  (cytosol)
   Genes: 525279.3.peg.727

11. UDP-N-Acetylglucosamine 4-Epimerase, EC 5.1.3.7
   UDP-N-acetyl-alpha-D-glucosamine(2-) <=> UDP-N-acetyl-D-galactosamine(2-)  (cytosol)
   Genes: 525279.3.peg.2412 or 525279.3.peg.492 or 525279.3.peg.649

12. UDP-N-acetylglucosamine 1-carboxyvinyltransferase (EC 2.5.1.7)
   Phosphoenolpyruvate + UDP-N-acetyl-alpha-D-glucosamine(2-) <=> phosphate + UDP-N-acetyl-3-O-(1-carboxyvinyl)-D-glucosamine  (cytosol)
   Genes: 525279.3.peg.2285 or 525279.3.peg.731

Subsystem: Aminosugar metabolism